P3_C3 (Mvgnu/glyclact): Alternate Carbon and Nitrogen source, Amines and Polyamines Metabolism
Organism: an organism or community that the file does not name
9 reactions.
The model file names no subsystems; reactions are grouped by the subsystem or pathway that their identifiers have in BiGG, VMH, KEGG or MetaCyc, so a group may be only a fragment of its pathway.

reaction | equation | compartment | EC | gene rule | PMID
CHOLSH: CHOLINE-SULFATASE-RXN | Choline sulfate + H2O -> Choline + H+ + Sulfate | cytosol | 3.1.6.6 | - | -
CRNDH: Carnitine 3 dehydrogenase | L-Carnitine + NAD+ -> 3 dehydrocarnitine + H+ + NADH | cytosol | - | - | -
OCOAT4: 3 oxoacid CoA transferase  Succinyl CoA dehydrocarnitine | 3 dehydrocarnitine + Succinyl-CoA -> 3 dehydrocarnitine coenzyme A + Succinate | cytosol | - | - | -
GLYBACT1r: Glycine betaine CoA C acetyltransferase | CoA + 3 dehydrocarnitine coenzyme A <-> Acetyl-CoA + Glycine betaine coenzyme A | cytosol | - | - | -
GLYBCOAT: Glycine betaine CoA thioesterase | Glycine betaine coenzyme A + H2O -> CoA + Glycine betaine + H+ | cytosol | - | - | -
CRTNIH: Creatinine iminohydrolase | Creatinine + H2O + H+ -> N Methylhydantoin + Ammonium | cytosol | - | - | -
NMTHDA: N methylhydantoinase  ATP hydrolysing | ATP + 2 H2O + N Methylhydantoin -> N Carbamoylsarcosine + ADP + 2 H+ + Phosphate | cytosol | - | - | -
CARBSARAH: N carbamoylsarcosine amidohydrolase | N Carbamoylsarcosine + H2O + 2 H+ -> CO2 + Ammonium + Sarcosine | cytosol | - | - | -
GGGABADxr: Gamma glutamyl gamma aminobutyric acid dehydrogenase | Gamma-glutamyl-gamma-butyraldehyde + H2O + NAD+ <-> Gamma-glutamyl-gamma aminobutyric acid + 2 H+ + NADH | cytosol | - | - | -